Lactobacillus_acidophilus_NCFM_SEED_model (Waschina/gapseqEval): Vitamin B6 metabolism
Organism: Lactobacillus acidophilus NCFM
6 reactions and 4 genes.
The model file names no subsystems; reactions are grouped by the subsystem or pathway that their identifiers have in BiGG, VMH, KEGG or MetaCyc, so a group may be only a fragment of its pathway.

- H2O + NAD + D-Erythrose4-phosphate => NADH + 2 H+ + 4-Phosphoerythronate in the cytosol_0. D-erythrose 4-phosphate:NAD+ oxidoreductase (EC 1.2.1.72), encoded by fig|272621.13.peg.667.
- ATP + Pyridoxal <=> ADP + Pyridoxal phosphate + H+ in the cytosol_0. ATP:pyridoxal 5'-phosphotransferase (EC 2.7.1.35), encoded by fig|272621.13.peg.957 or fig|272621.13.peg.1149.
- H2O + 4-(Phosphonooxy)-threonine => Phosphate + 4-Hydroxy-L-threonine in the cytosol_0. O-Phospho-4-hydroxy-L-threonine phospho-lyase (adding water) (EC 4.2.3.1), encoded by fig|272621.13.peg.1151.
- ATP + Pyridoxol <=> ADP + H+ + Pyridoxine phosphate in the cytosol_0. ATP pyridoxine 5 phosphotransferase (EC 2.7.1.-, 2.7.1.35), encoded by fig|272621.13.peg.957 or fig|272621.13.peg.1149.
- ATP + PM <=> ADP + H+ + Pyridoxamine phosphate in the cytosol_0. ATP:pyridoxal 5'-phosphotransferase (EC 2.7.1.35), encoded by fig|272621.13.peg.957 or fig|272621.13.peg.1149.
- Glyceraldehyde3-phosphate + D-Ribulose5-phosphate + L-Glutamine => H+ + 3 H2O + L-Glutamate + Pyridoxal phosphate + Phosphate in the cytosol_0. Pyridoxal 5 phosphate synthase, encoded by unknown gene.